Benzoate degradation in Nitratiruptor sp. (strain SB155-2)
Subsystem of Path2Models BMID000000140801, a genome-scale metabolic model of Nitratiruptor sp. (strain SB155-2). It holds 5 reactions and 2 genes.
The model assigns no subsystems; reactions are grouped by the KEGG pathway of their KEGG reaction, so a group may be only a fragment of its pathway. Arrows are two-way because the pipeline did not curate directions.

1. 2-hydroxymuconate-semialdehyde formylhydrolase (MNXR55634_i), EC 3.7.1.9
   2-Hydroxymuconate semialdehyde + H2O <=> H(+) + formate + 2-Hydroxy-2,4-pentadienoate  (intracellular)
   Genes: MetaCyc_GHA5_1133_MONOMER

2. 4-Oxalocrotonate carboxy-lyase (MNXR59375_i), EC 4.1.1.77
   H(+) + (3E)-2-oxohex-3-enedioate <=> CO(2) + 2-Hydroxy-2,4-pentadienoate  (intracellular)

3. Catechol:oxygen 2,3-oxidoreductase (decyclizing) (MNXR55134_i), EC 1.13.11.2
   H(+) + 2-Hydroxymuconate semialdehyde <=> H(+) + catechol + dioxygen  (intracellular)

4. acetaldehyde:NAD+ oxidoreductase (CoA-acetylating) (MNXR353_i), EC 1.2.1.10
   H(+) + NADH(2-) + acetyl-CoA(4-) <=> CoA + acetaldehyde + NAD(+)  (intracellular)
   Genes: MetaCyc_GHA5_1586_MONOMER

5. 2-Hydroxymuconate semialdehyde:NAD+ 6-oxidoreductase (MNXR55632_i), EC 1.2.1.-, 1.2.1.32, 1.2.1.85
   2-Hydroxymuconate semialdehyde + H2O + NAD(+) <=> H(+) + NADH(2-) + (3E)-2-oxohex-3-enedioate  (intracellular)
   Genes: MetaCyc_GHA5_1586_MONOMER

Genes: MetaCyc_GHA5_1586_MONOMER, MetaCyc_GHA5_1133_MONOMER